AGORA2 Lactobacillus rhamnosus LRHMDP3: Vitamin B6 metabolism
Organism: Lactobacillus rhamnosus LRHMDP3
8 reactions and 11 genes.
Reactions are grouped by the subsystem they have in other AGORA2 strains.

1. 4-Hydroxy-L-threonine synthase (4HTHRS), EC 4.2.3.1
   H2O + O-Phospho-4-hydroxy-L-threonine -> 4-Hydroxy-L-threonine + phosphate  (cytoplasm)
   Genes: LRHMDP3_RS06015 or WP_005684718.1

2. Erythrose 4-phosphate dehydrogenase (E4PD), EC 1.2.1.72
   D-Erythrose 4-phosphate + H2O + NAD+ <-> 4-Phospho-D-erythronate + 2 H+ + NADH  (cytoplasm)
   Genes: 1203259.4.1428.peg

3. Erythronate 4-phosphate (4per) dehydrogenase (PERD), EC 1.1.1.290
   4-Phospho-D-erythronate + NAD+ <-> H+ + NADH + 2-Oxo-3-hydroxy-4-phosphobutanoate  (cytoplasm)
   Genes: 1203259.4.282_4.peg

4. Pyridoxine biosynthesis glutamine amidotransferase (PLPS), EC 2.4.2.-
   Glyceraldehyde 3-phosphate + L-glutamine + D-ribulose 5-phosphate(2-) -> L-glutamate + 3 H2O + H+ + phosphate + Pyridoxal 5-phosphate  (cytoplasm)

5. Pyridoxamine Kinase (PYDAMK), EC 2.7.1.35
   ATP + Pyridoxamine -> ADP + H+ + Pyridoxamine 5-phosphate  (cytoplasm)
   Genes: WP_005715069.1 or LRHMDP3_RS08775 or LRHMDP3_RS06010 or WP_005684719.1

6. Pyridoxamine 5-Phosphate Oxidase (PYAM5POr), EC 1.4.3.5
   H2O + O2 + Pyridoxamine 5-phosphate -> Hydrogen peroxide + Ammonium + Pyridoxal 5-phosphate  (cytoplasm)
   Genes: LRHMDP3_RS10310 or WP_015764910.1

7. Pyridoxal Kinase (PYDXK), EC 2.7.1.35
   ATP + Pyridoxal -> ADP + H+ + Pyridoxal 5-phosphate  (cytoplasm)
   Genes: 1203259.4.990_11.peg

8. Pyridoxine Kinase (PYDXNK), EC 2.7.1.35
   ATP + Pyridoxine -> ADP + H+ + Pyridoxine 5-phosphate  (cytoplasm)
   Genes: WP_005715069.1 or LRHMDP3_RS08775 or WP_005684719.1 or LRHMDP3_RS06010